A3R12 (sirno/niche_expansion_data): Glycine and Serine Metabolism
Organism: an organism or community that the file does not name
10 reactions and 12 genes.
The model file names no subsystems; reactions are grouped by the subsystem or pathway that their identifiers have in BiGG, VMH, KEGG or MetaCyc, so a group may be only a fragment of its pathway.

- NADP+ + D-Serine <-> 2-Aminomalonate semialdehyde + H+ + NADPH in the cytosol. D-serine dehydrogenase, encoded by SEED_fig_6666666_304701_peg_1074.
- NADP+ + L-Serine <-> 2-Aminomalonate semialdehyde + H+ + NADPH in the cytosol. L-serine dehydrogenase (EC 1.1.1.276), encoded by SEED_fig_6666666_304701_peg_1074 or SEED_fig_6666666_304701_peg_910.
- ATP + (R)-Glycerate -> D-Glycerate 2-phosphate + ADP + H+ in the cytosol. Glycerate kinase (EC 2.7.1.31), encoded by SEED_fig_6666666_304701_peg_1105.
- 3-Phospho-D-glycerate + NAD+ -> 3-Phosphohydroxypyruvate + H+ + NADH in the cytosol. Phosphoglycerate dehydrogenase (EC 1.1.1.95), encoded by SEED_fig_6666666_304701_peg_3379.
- 3-Phosphohydroxypyruvate + L-Glutamate -> 2-Oxoglutarate + O-Phospho-L-serine in the cytosol. Phosphoserine transaminase (EC 2.6.1.52), encoded by SEED_fig_6666666_304701_peg_2203.
- H2O + O-Phospho-L-serine -> Phosphate + L-Serine in the cytosol. Phosphoserine phosphatase (L-serine) (EC 3.1.3.3), encoded by SEED_fig_6666666_304701_peg_1017 or SEED_fig_6666666_304701_peg_1302.
- L-Serine + 5,6,7,8-Tetrahydrofolate <-> Glycine + H2O + 5,10-Methylenetetrahydrofolate in the cytosol. Glycine hydroxymethyltransferase, reversible (EC 2.1.2.1), encoded by SEED_fig_6666666_304701_peg_1044.
- Acetyl-CoA + Glycine <-> L-2-Amino-3-oxobutanoate + CoA in the cytosol. Glycine C-acetyltransferase (EC 2.3.1.37), encoded by SEED_fig_6666666_304701_peg_3115.
- L-Serine -> Ammonium + Pyruvate in the cytosol. L-serine deaminase (EC 4.3.1.19), encoded by SEED_fig_6666666_304701_peg_1258 or SEED_fig_6666666_304701_peg_2027.
- NAD+ + L-Threonine -> L-2-Amino-3-oxobutanoate + H+ + NADH in the cytosol. L-threonine dehydrogenase (EC 1.1.1.103), encoded by SEED_fig_6666666_304701_peg_3114.